Diaphorobacter-nitroreducens (paromita98/RECONSTRUCTION-OF-GENOME-SCALE-METABOLIC-MODEL): diacylglycerol and triacylglycerol biosynthesis
Organism: Diaphorobacter nitroreducens
34 reactions.

reaction | equation | compartment | EC | gene rule | PMID
rxn06141_c0: Acyl-CoA:2-acyl-sn-glycerol-3-phosphate O-acyltransferase | Acyl-CoA + 2-Acyl-sn-glycerol 3-phosphate => H+ + CoA + 1,2-diacyl-sn-glycerol 3-phosphate | cytosol | 2.3.1.51 | - | -
rxn07173_c0: Acyl-CoA:sn-glycerol-3-phosphate 2-O-acyltransferase | Glycerol-3-phosphate + Acyl-CoA => CoA + 2-Acyl-sn-glycerol 3-phosphate | cytosol | 2.3.1.15 | - | -
rxn08083_c0: 1-tetradecanoyl-sn-glycerol 3-phosphate O-acyltransferase (n-C12:0) | H+ + Dodecanoyl-ACP + 1-dodecanoyl-sn-glycerol 3-phosphate => ACP + 1,2-didodecanoyl-sn-glycerol 3-phosphate | cytosol | 2.3.1.51 | - | -
rxn08084_c0: 1-tetradecanoyl-sn-glycerol 3-phosphate O-acyltransferase (n-C14:0) | H+ + Myristoyl-ACP + 1-tetradecanoyl-sn-glycerol 3-phosphate <=> ACP + 1,2-ditetradecanoyl-sn-glycerol 3-phosphate | cytosol | 2.3.1.51 | - | -
rxn08547_c0: glycerol-3-phosphate acyltransferase (C14:0) | Glycerol-3-phosphate + Myristoyl-ACP <=> ACP + 1-tetradecanoyl-sn-glycerol 3-phosphate | cytosol | 2.3.1.15 | - | -
rxn10212_c0: myristoyl-1-acylglycerol-3-phosphate O-acyltransferase | H+ + Myristoyl-CoA + 1-tetradecanoyl-sn-glycerol 3-phosphate => CoA + 1,2-ditetradecanoyl-sn-glycerol 3-phosphate | cytosol | 2.3.1.51 | - | -
rxn08085_c0: 1-tetradec-7-enoyl-sn-glycerol 3-phosphate O-acyltransferase (n-C14:1) | Tetradecenoyl-ACP + 1-tetradec-7-enoyl-sn-glycerol 3-phosphate => ACP + 1,2-ditetradec-7-enoyl-sn-glycerol 3-phosphate | cytosol | 2.3.1.51 | - | -
rxn08086_c0: 1-hexadecanoyl-sn-glycerol 3-phosphate O-acyltransferase (n-C16:0) | Palmitoyl-ACP + 1-hexadecanoyl-sn-glycerol 3-phosphate => ACP + 1,2-dihexadecanoyl-sn-glycerol 3-phosphate | cytosol | 2.3.1.51 | - | -
rxn08087_c0: 1-hexadec-7-enoyl-sn-glycerol 3-phosphate O-acyltransferase (n-C16:1) | Hexadecenoyl-ACP + 1-hexadec-9-enoyl-sn-glycerol 3-phosphate => ACP + 1,2-dihexadec-9-enoyl-sn-glycerol 3-phosphate | cytosol | 2.3.1.51 | - | -
rxn08088_c0: 1-octadecanoyl-sn-glycerol 3-phosphate O-acyltransferase (n-C18:0) | H+ + Octadecanoyl-ACP + 1-octadecanoyl-sn-glycerol 3-phosphate => ACP + 1,2-dioctadecanoyl-sn-glycerol 3-phosphate | cytosol | 2.3.1.51 | - | -
rxn08089_c0: 1-octadec-7-enoyl-sn-glycerol 3-phosphate O-acyltransferase (n-C18:1) | Octadecenoyl-ACP + 1-octadec-11-enoyl-sn-glycerol 3-phosphate => ACP + 1,2-dioctadec-11-enoyl-sn-glycerol 3-phosphate | cytosol | 2.3.1.51 | - | -
rxn08546_c0: glycerol-3-phosphate acyltransferase (C12:0) | Glycerol-3-phosphate + Dodecanoyl-ACP => ACP + 1-dodecanoyl-sn-glycerol 3-phosphate | cytosol | 2.3.1.15 | - | -
rxn08548_c0: glycerol-3-phosphate acyltransferase (C14:1) | H+ + Glycerol-3-phosphate + Tetradecenoyl-ACP => ACP + 1-tetradec-7-enoyl-sn-glycerol 3-phosphate | cytosol | 2.3.1.15 | - | -
rxn08549_c0: glycerol-3-phosphate acyltransferase (C16:0) | H+ + Glycerol-3-phosphate + Palmitoyl-ACP => ACP + 1-hexadecanoyl-sn-glycerol 3-phosphate | cytosol | 2.3.1.15 | - | -
rxn10202_c0: glycerol-3-phosphate: acyl-coa acyltransferase (16:0) | CoA + 1-hexadecanoyl-sn-glycerol 3-phosphate => H+ + Glycerol-3-phosphate + Palmitoyl-CoA | cytosol | 2.3.1.15 | - | -
rxn08550_c0: glycerol-3-phosphate acyltransferase (C16:1) | H+ + Glycerol-3-phosphate + Hexadecenoyl-ACP => ACP + 1-hexadec-9-enoyl-sn-glycerol 3-phosphate | cytosol | 2.3.1.15 | - | -
rxn08551_c0: glycerol-3-phosphate acyltransferase (C18:0) | Glycerol-3-phosphate + Octadecanoyl-ACP => ACP + 1-octadecanoyl-sn-glycerol 3-phosphate | cytosol | 2.3.1.15 | - | -
rxn10213_c0: stearoyl-1-acylglycerol-3-phosphate O-acyltransferase | H+ + strcoa + 1-octadecanoyl-sn-glycerol 3-phosphate => CoA + 1,2-dioctadecanoyl-sn-glycerol 3-phosphate | cytosol | 2.3.1.51 | - | -
rxn08552_c0: glycerol-3-phosphate acyltransferase (C18:1) | H+ + Glycerol-3-phosphate + Octadecenoyl-ACP => ACP + 1-octadec-11-enoyl-sn-glycerol 3-phosphate | cytosol | 2.3.1.15 | - | -
rxn10203_c0: myristoyl-glycerol-3-phosphate O-acyltransferase | Glycerol-3-phosphate + Myristoyl-CoA => CoA + 1-tetradecanoyl-sn-glycerol 3-phosphate | cytosol | 2.3.1.15 | - | -
rxn10204_c0: acyl-CoA:sn-glycerol-3-phosphate 1-O-acyltransferase | Glycerol-3-phosphate + strcoa => CoA + 1-octadecanoyl-sn-glycerol 3-phosphate | cytosol | 2.3.1.15 | - | -
rxn10205_c0: isoheptadecanoyl-glycerol-3-phosphate O-acyltransferase | Glycerol-3-phosphate + fa11coa => CoA + 1-isoheptadecanoyl-sn-glycerol 3-phosphate | cytosol | 2.3.1.15 | - | -
rxn10214_c0: isoheptadecanoyl-1-acylglycerol-3-phosphate O-acyltransferase | fa11coa + 1-isoheptadecanoyl-sn-glycerol 3-phosphate => H+ + CoA + 1,2-diisoheptadecanoyl-sn-glycerol 3-phosphate | cytosol | 2.3.1.51 | - | -
rxn10206_c0: anteisoheptadecanoyl-glycerol-3-phosphate O-acyltransferase | Glycerol-3-phosphate + fa12coa => CoA + 1-anteisoheptadecanoyl-sn-glycerol 3-phosphate | cytosol | 2.3.1.15 | - | -
rxn10215_c0: anteisoheptadecanoyl-1-acylglycerol-3-phosphate O-acyltransferase | fa12coa + 1-anteisoheptadecanoyl-sn-glycerol 3-phosphate => H+ + CoA + 1,2-dianteisoheptadecanoyl-sn-glycerol 3-phosphate | cytosol | 2.3.1.51 | - | -
rxn10207_c0: isotetradecanoyl-glycerol-3-phosphate O-acyltransferase | Glycerol-3-phosphate + fa1coa => CoA + 1-isotetradecanoyl-sn-glycerol 3-phosphate | cytosol | 2.3.1.15 | - | -
rxn10216_c0: isotetradecanoyl-1-acylglycerol-3-phosphate O-acyltransferase | fa1coa + 1-isotetradecanoyl-sn-glycerol 3-phosphate => H+ + CoA + 1,2-diisotetradecanoyl-sn-glycerol 3-phosphate | cytosol | 2.3.1.51 | - | -
rxn10208_c0: isopentadecanoyl-glycerol-3-phosphate O-acyltransferase | Glycerol-3-phosphate + fa3coa => CoA + 1-isopentadecanoyl-sn-glycerol 3-phosphate | cytosol | 2.3.1.15 | - | -
rxn10217_c0: isopentadecanoyl-1-acylglycerol-3-phosphate O-acyltransferase | fa3coa + 1-isopentadecanoyl-sn-glycerol 3-phosphate => H+ + CoA + 1,2-diisopentadecanoyl-sn-glycerol 3-phosphate | cytosol | 2.3.1.51 | - | -
rxn10209_c0: anteisopentadecanoyl-glycerol-3-phosphate O-acyltransferase | Glycerol-3-phosphate + fa4coa => CoA + 1-anteisopentadecanoyl-sn-glycerol 3-phosphate | cytosol | 2.3.1.15 | - | -
rxn10218_c0: anteisopentadecanoyl-1-acylglycerol-3-phosphate O-acyltransferase | fa4coa + 1-anteisopentadecanoyl-sn-glycerol 3-phosphate => H+ + CoA + 1,2-dianteisopentadecanoyl-sn-glycerol 3-phosphate | cytosol | 2.3.1.51 | - | -
rxn10210_c0: isohexadecanoyl-glycerol-3-phosphate O-acyltransferase | Glycerol-3-phosphate + fa6coa => CoA + 1-isohexadecanoyl-sn-glycerol 3-phosphate | cytosol | 2.3.1.15 | - | -
rxn10219_c0: isohexadecanoyl-1-acylglycerol-3-phosphate O-acyltransferase | fa6coa + 1-isohexadecanoyl-sn-glycerol 3-phosphate => H+ + CoA + 1,2-diisohexadecanoyl-sn-glycerol 3-phosphate | cytosol | 2.3.1.51 | - | -
rxn10211_c0: palmitoyl-1-acylglycerol-3-phosphate O-acyltransferase | Palmitoyl-CoA + 1-hexadecanoyl-sn-glycerol 3-phosphate => CoA + 1,2-dihexadecanoyl-sn-glycerol 3-phosphate | cytosol | 2.3.1.51 | - | -